S1SBMLmodel (MolecularBioinformatics/NAD-GSMM): FA synthesis - cytosolic
Organism: Homo sapiens
32 reactions and 3 genes.

1. ACCOAC ATP + Acetyl-CoA + HCO3- --> ADP + Orthophosphate + Malonyl-CoA, EC 6.4.1.2
   Acetyl-CoA + ATP + HCO3- → ADP + H + Orthophosphate + Malonyl-CoA  (unknownCompartment1)
   Genes: ACACA or ACACB

2. MCOATA Malonyl-CoA + Acyl-carrier protein --> CoA + Malonyl-[acyl-carrier protein], EC 2.3.1.39
   Malonyl-CoA + acyl carrier protein ⇌ CoA + Malonyl-[acyl-carrier protein]  (unknownCompartment1)
   Genes: FASN

3. r0678 Acetyl-[acyl-carrier protein] + Malonyl-[acyl-carrier protein] --> Acetoacetyl-[acp] + CO2 + Acyl-carrier protein, EC 2.3.1.85
   H + Malonyl-[acyl-carrier protein] + Acetyl-ACP → CO2 + acyl carrier protein + Acetoacetyl-ACP  (unknownCompartment1)
   Genes: FASN

4. ACOATA Acetyl-CoA + Acyl-carrier protein --> CoA + Acetyl-[acyl-carrier protein], EC 2.3.1.38
   Acetyl-CoA + acyl carrier protein → CoA + Acetyl-ACP  (unknownCompartment1)
   Genes: FASN

5. r0691 (3R)-3-Hydroxybutanoyl-[acyl-carrier protein] + NADP+ --> Acetoacetyl-[acp] + NADPH + H+, EC 2.3.1.85
   NADP + (R)-3-Hydroxybutanoyl-ACP ⇌ H + NADPH + Acetoacetyl-ACP  (unknownCompartment1)
   Genes: FASN

6. r0760 Butyryl-[acp] + Malonyl-[acyl-carrier protein] --> 3-Oxohexanoyl-[acp] + CO2 + Acyl-carrier protein, EC 2.3.1.85
   H + Malonyl-[acyl-carrier protein] + Butyryl-ACP → CO2 + acyl carrier protein + 3-Oxohexanoyl-ACP  (unknownCompartment1)
   Genes: FASN

7. r0761 (R)-3-Hydroxyhexanoyl-[acp] + NADP+ --> 3-Oxohexanoyl-[acp] + NADPH + H+, EC 2.3.1.85
   NADP + D-3-Hydroxyhexanoyl-ACP ⇌ H + NADPH + 3-Oxohexanoyl-ACP  (unknownCompartment1)
   Genes: FASN

8. r0764 Hexanoyl-[acp] + Malonyl-[acyl-carrier protein] --> 3-Oxooctanoyl-[acp] + CO2 + Acyl-carrier protein, EC 2.3.1.85
   H + Malonyl-[acyl-carrier protein] + Hexanoyl-ACP → CO2 + acyl carrier protein + 3-Oxooctanoyl-ACP  (unknownCompartment1)
   Genes: FASN

9. r0694 (3R)-3-Hydroxyoctanoyl-[acyl-carrier protein] + NADP+ --> 3-Oxooctanoyl-[acp] + NADPH + H+, EC 2.3.1.85
   NADP + (R)-3-Hydroxyoctanoyl-ACP ⇌ H + NADPH + 3-Oxooctanoyl-ACP  (unknownCompartment1)
   Genes: FASN

10. r0766 Octanoyl-[acp] + Malonyl-[acyl-carrier protein] --> 3-Oxodecanoyl-[acp] + CO2 + Acyl-carrier protein, EC 2.3.1.85
   H + Malonyl-[acyl-carrier protein] + Octanoyl-ACP → CO2 + acyl carrier protein + 3-Oxodecanoyl-ACP  (unknownCompartment1)
   Genes: FASN

11. r0692 (3R)-3-Hydroxydecanoyl-[acyl-carrier protein] + NADP+ --> 3-Oxodecanoyl-[acp] + NADPH, EC 2.3.1.85
   NADP + (R)-3-Hydroxydecanoyl-ACP ⇌ H + NADPH + 3-Oxodecanoyl-ACP  (unknownCompartment1)
   Genes: FASN

12. r0768 Decanoyl-[acp] + Malonyl-[acyl-carrier protein] --> 3-Oxododecanoyl-[acp] + CO2 + Acyl-carrier protein, EC 2.3.1.85
   H + Malonyl-[acyl-carrier protein] + Decanoyl-ACP → CO2 + acyl carrier protein + 3-Oxododecanoyl-ACP  (unknownCompartment1)
   Genes: FASN

13. r0769 (R)-3-Hydroxydodecanoyl-[acp] + NADP+ --> 3-Oxododecanoyl-[acp] + NADPH + H+, EC 2.3.1.85
   NADP + D-3-Hydroxydodecanoyl-ACP ⇌ H + NADPH + 3-Oxododecanoyl-ACP  (unknownCompartment1)
   Genes: FASN

14. r0713 Dodecanoyl-[acyl-carrier protein] + Malonyl-[acyl-carrier protein] --> 3-Oxotetradecanoyl-[acp] + CO2 + Acyl-carrier protein, EC 2.3.1.85
   H + Malonyl-[acyl-carrier protein] + Dodecanoyl-ACP → CO2 + acyl carrier protein + 3-Oxotetradecanoyl-ACP  (unknownCompartment1)
   Genes: FASN

15. r0701 (3R)-3-Hydroxytetradecanoyl-[acyl-carrier protein] + NADP+ --> 3-Oxotetradecanoyl-[acp] + NADPH + H+, EC 2.3.1.85
   NADP + (R)-3-Hydroxytetradecanoyl-ACP ⇌ NADPH + 3-Oxotetradecanoyl-ACP  (unknownCompartment1)
   Genes: FASN

16. r0772 Tetradecanoyl-[acp] + Malonyl-[acyl-carrier protein] --> 3-Oxohexadecanoyl-[acp] + CO2 + Acyl-carrier protein, EC 2.3.1.85
   H + Malonyl-[acyl-carrier protein] + Myristoyl-ACP → CO2 + acyl carrier protein + 3-Oxohexadecanoyl-ACP  (unknownCompartment1)
   Genes: FASN

17. r0696 (3R)-3-Hydroxypalmitoyl-[acyl-carrier protein] + NADP+ --> 3-Oxohexadecanoyl-[acp] + NADPH + H+, EC 2.3.1.85
   NADP + (R)-3-Hydroxypalmitoyl-ACP ⇌ H + NADPH + 3-Oxohexadecanoyl-ACP  (unknownCompartment1)
   Genes: FASN

18. r0681 3R)-3-Hydroxybutanoyl-[acyl-carrier protein] --> But-2-enoyl-[acyl-carrier protein] + H2O, EC 2.3.1.85
   (R)-3-Hydroxybutanoyl-ACP ⇌ H2O + But-2-enoyl-ACP  (unknownCompartment1)
   Genes: FASN

19. r0682 Butyryl-[acp] + NADP+ --> But-2-enoyl-[acyl-carrier protein] + NADPH + H+, EC 2.3.1.85
   NADP + Butyryl-ACP ⇌ H + NADPH + But-2-enoyl-ACP  (unknownCompartment1)
   Genes: FASN

20. r0762 (R)-3-Hydroxyhexanoyl-[acp] --> trans-Hex-2-enoyl-[acp] + H2O, EC 2.3.1.85
   D-3-Hydroxyhexanoyl-ACP ⇌ H2O + (2E)-Hexenoyl-ACP  (unknownCompartment1)
   Genes: FASN

21. r0763 Hexanoyl-[acp] + NADP+ --> trans-Hex-2-enoyl-[acp] + NADPH + H+, EC 2.3.1.85
   NADP + Hexanoyl-ACP ⇌ H + NADPH + (2E)-Hexenoyl-ACP  (unknownCompartment1)
   Genes: FASN

22. r0695 (3R)-3-Hydroxyoctanoyl-[acyl-carrier protein] --> trans-Oct-2-enoyl-[acp] + H2O, EC 2.3.1.85
   (R)-3-Hydroxyoctanoyl-ACP ⇌ H2O + (2E)-Octenoyl-ACP  (unknownCompartment1)
   Genes: FASN

23. r0765 Octanoyl-[acp] + NADP+ --> trans-Oct-2-enoyl-[acp] + NADPH + H+, EC 2.3.1.85
   NADP + Octanoyl-ACP ⇌ H + NADPH + (2E)-Octenoyl-ACP  (unknownCompartment1)
   Genes: FASN

24. r0693 (3R)-3-Hydroxydecanoyl-[acyl-carrier protein] --> trans-Dec-2-enoyl-[acp] + H2O, EC 2.3.1.85
   (R)-3-Hydroxydecanoyl-ACP ⇌ H2O + (2E)-Decenoyl-ACP  (unknownCompartment1)
   Genes: FASN

25. r0767 Decanoyl-[acp] + NADP+ --> trans-Dec-2-enoyl-[acp] + NADPH + H+, EC 2.3.1.85
   NADP + Decanoyl-ACP ⇌ H + NADPH + (2E)-Decenoyl-ACP  (unknownCompartment1)
   Genes: FASN

26. r0770 (R)-3-Hydroxydodecanoyl-[acp] --> trans-Dodec-2-enoyl-[acp] + H2O, EC 2.3.1.85
   D-3-Hydroxydodecanoyl-ACP ⇌ H2O + (2E)-Dodecenoyl-ACP  (unknownCompartment1)
   Genes: FASN

27. r0712 Dodecanoyl-[acyl-carrier protein] + NADP+ --> trans-Dodec-2-enoyl-[acp] + NADPH + H+, EC 2.3.1.85
   NADP + Dodecanoyl-ACP ⇌ H + NADPH + (2E)-Dodecenoyl-ACP  (unknownCompartment1)
   Genes: FASN

28. r0702 (3R)-3-Hydroxytetradecanoyl-[acyl-carrier protein] --> trans-Tetradec-2-enoyl-[acp] + H2O, EC 2.3.1.85
   (R)-3-Hydroxytetradecanoyl-ACP ⇌ H2O + (2E)-Tetradecenoyl-ACP  (unknownCompartment1)
   Genes: FASN

29. r0771 Tetradecanoyl-[acp] + NADP+ --> trans-Tetradec-2-enoyl-[acp] + NADPH + H+, EC 2.3.1.85
   NADP + Myristoyl-ACP ⇌ H + NADPH + (2E)-Tetradecenoyl-ACP  (unknownCompartment1)
   Genes: FASN

30. r0697 (3R)-3-Hydroxypalmitoyl-[acyl-carrier protein] --> trans-Hexadec-2-enoyl-[acp] + H2O, EC 2.3.1.85
   (R)-3-Hydroxypalmitoyl-ACP ⇌ H2O + (2E)-Hexadecenoyl-ACP  (unknownCompartment1)
   Genes: FASN

31. r0773 Hexadecanoyl-[acp] + NADP+ --> trans-Hexadec-2-enoyl-[acp] + NADPH + H+, EC 2.3.1.85
   NADP + Palmitoyl-ACP ⇌ H + NADPH + (2E)-Hexadecenoyl-ACP  (unknownCompartment1)
   Genes: FASN

32. FA160ACPH Hexadecanoyl-[acp] + H2O --> Acyl-carrier protein + Hexadecanoic acid, EC 3.1.2.14
   H2O + Palmitoyl-ACP → H + Hexadecanoic acid + acyl carrier protein  (unknownCompartment1)
   Genes: FASN